Biotin metabolism in Dyella thiooxydans
Subsystem of KBase model GCF_001641285.1, a genome-scale metabolic model of Dyella thiooxydans. It holds 3 reactions and 3 genes.
The model file names no subsystems; reactions are grouped by the subsystem or pathway that their identifiers have in BiGG, VMH, KEGG or MetaCyc, so a group may be only a fragment of its pathway.

1. 6-Carboxyhexanoyl-CoA:L-alanine C-carboxyhexanoyltransferase (decarboxylating) (rxn02297_c0), EC 2.3.1.47
   L-Alanine + H+ + Pimeloyl-CoA → CoA + CO2 + 8-Amino-7-oxononanoate  (cytosol)
   Genes: ATSB10_RS15160

2. S-Adenosyl-L-methionine:8-amino-7-oxononanoate aminotransferase (rxn02312_c0), EC 2.6.1.62
   S-Adenosyl-L-methionine + 8-Amino-7-oxononanoate ⇌ 7-8-Diaminononanoate + S-Adenosyl-4-methylthio-2-oxobutanoate  (cytosol)
   Genes: ATSB10_RS10525

3. 7,8-Diaminononanoate:carbon-dioxide cyclo-ligase (rxn02277_c0), EC 6.3.3.3
   ATP + CO2 + 7-8-Diaminononanoate → ADP + Phosphate + 3 H+ + Dethiobiotin  (cytosol)
   Genes: ATSB10_RS12365

Genes: ATSB10_RS10525, ATSB10_RS12365, ATSB10_RS15160